One subsystem of Lactobacillus delbrueckii subsp. lactis strain CNRZ333 (Tjmoutinho/Lactobacillus), a genome-scale metabolic model of Lactobacillus delbrueckii subsp. lactis: 4 reactions and 3 genes.
The model file names no subsystems; reactions are grouped by the subsystem or pathway that their identifiers have in BiGG, VMH, KEGG or MetaCyc, so a group may be only a fragment of its pathway.

reaction | equation | compartment | EC | gene rule | PMID
rxn04779 | H2O + H+ + Cyromazine <-> NH3 + N-Cyclopropylammeline | cytosol | 3.5.4.- | 29397_._9_._peg_._310 | -
rxn04780 | H2O + H+ + N-Cyclopropylammeline <-> NH3 + N-Cyclopropylammelide | cytosol | 3.5.4.- | 29397_._9_._peg_._310 | -
rxn04781 | H2O + H+ + N-Cyclopropylammelide <-> Cyanuric acid + Cyclopropylamine | cytosol | 3.5.4.- | 29397_._9_._peg_._310 | -
biuret amidohydrolase | H2O + Biuret <-> NH3 + Allophanate | cytosol | 3.5.1.84 | 29397_._9_._peg_._1296 or 29397_._9_._peg_._62 | -

Genes: 29397_._9_._peg_._310, 29397_._9_._peg_._1296, 29397_._9_._peg_._62

Subsystem: Atrazine degradation